Peptidoglycan biosynthesis in an organism or community that the file does not name
Subsystem of 1496.3078.PATRIC.KEGGprot.bhi (csbl/cdifficile_diet_interactions), a genome-scale metabolic model of an organism or community that the file does not name. It holds 8 reactions and 9 genes.
The model file names no subsystems; reactions are grouped by the subsystem or pathway that their identifiers have in BiGG, VMH, KEGG or MetaCyc, so a group may be only a fragment of its pathway.
Gene identifiers with a prefix, such as pdc:CDIF630_03270, appear to be sequence matches in KEGG and can belong to other species.

reaction | equation | compartment | EC | gene rule | PMID
Undecaprenyl-diphosphate phosphohydrolase | Bactoprenyl diphosphate + H2O → Undecaprenylphosphate + Phosphate + 2 H+ | cytosol | 3.6.1.27 | pdc:CDIF630_03270 or cdf:CD630_13320 | -
Udpmurac(Oyl-L-Ala-D-Gamma-Glu-L-Lys-D-Ala-D-Ala):Undecaprenyl-Phosphate Phospho-N-Acetylmuramoyl-Pentapeptide-Transferase | UDPMurAc(oyl-L-Ala-D-gamma-Glu-L-Lys-D-Ala-D-Ala) + Undecaprenylphosphate ⇌ MurAc(oyl-L-Ala-D-gamma-Glu-L-Lys-D-Ala-D-Ala)-diphospho- undecaprenol + UMP | cytosol | 2.7.8.13 | pdc:CDIF630_02908 | -
Udp-N-Acetylmuramoyl-L-Alanyl-Gamma-D-Glutamyl-Meso-2,6-Diaminopimeloyl-D-Alanyl-D-Alanine:Undecaprenyl-Phosphate Phospho-N-Acetylmuramoyl-Pentapeptide-Transferase | Undecaprenylphosphate + UDP-N-acetylmuramoyl-L-alanyl-D-glutamyl-6-carboxy-L-lysyl-D-alanyl- D-alanine ⇌ UMP + Undecaprenyl-diphospho-N-acetylmuramoyl-L-alanyl-D-glutamyl-meso-2-6-diaminopimeloyl-D-alanyl-D-alanine | cytosol | 2.7.8.13 | pdc:CDIF630_02908 | -
Udp-N-Acetyl-D-Glucosamine:Undecaprenyl-Diphospho-N-Acetylmuramoyl-L-Alanyl-Gamma-D-Glutamyl-Meso-2,6-Diaminopimeloyl-D-Alanyl-D-Alanine 4-Beta-N-Acetylglucosaminlytransferase | Undecaprenyl-diphospho-N-acetylmuramoyl-L-alanyl-D-glutamyl-meso-2-6-diaminopimeloyl-D-alanyl-D-alanine + UDP-N-acetylglucosamine ⇌ Undecaprenyl-diphospho-N-acetylmuramoyl--N-acetylglucosamine-L-ala-D-glu-meso-2-6-diaminopimeloyl-D-ala-D-ala + UDP | cytosol | 2.4.1.227 | lxy:O159_16300 or pdc:CDIF630_02905 | -
Udp-N-Acetyl-D-Glucosamine:N-Acetyl-Alpha-D-Muramyl(Oyl-L-Ala-Gamma-D-Glu-L-Lys-D-Ala-D-Ala)-Diphosphoundecaprenol 4-Beta-N-Acetylglucosaminlytransferase | MurAc(oyl-L-Ala-D-gamma-Glu-L-Lys-D-Ala-D-Ala)-diphospho- undecaprenol + UDP-N-acetylglucosamine ⇌ Undecaprenyl-diphospho-N-acetylmuramoyl-(N-acetylglucosamine)-L-alanyl-gamma-D-glutamyl-L-lysyl-D-alanyl-D-alanine + UDP | cytosol | 2.4.1.227 | lxy:O159_16300 or pdc:CDIF630_02905 | -
Udp-N-Acetylmuramoyl-L-Alanyl-D-Glutamyl-L-Lysine:Alanyl-D-Alanine Ligase (Adp-Forming) | UDP-N-acetylmuramoyl-L-alanyl-D-glutamyl-L-lysine + ATP + Ala-Ala ⇌ UDP-N-acetylmuramoyl-L-alanyl-D-glutamyl-L-lysyl-D-alanyl-D-alanine + ADP + Phosphate + H+ | cytosol | 6.3.2.10 | thu:AC731_011185 or dsf:UWK_01734 or halk:CUU95_12670 or cdf:CD630_26550 | -
UDP-N-acetylmuramoyl-L-alanyl-D-glutamate:L-lysine ligase | ATP + L-Lysine + UDP-N-acetylmuramoyl-L-alanyl-D-glutamate → UDP-N-acetylmuramoyl-L-alanyl-gamma-D-glutamyl-L-lysine + ADP + Phosphate + H+ | cytosol | 6.3.2.7 | - | -
UDP-N-acetylmuramoyl-L-alanyl-D-glutamyl-L-lysine:alanyl-D-alanine | UDP-N-acetylmuramoyl-L-alanyl-gamma-D-glutamyl-L-lysine + ATP + Ala-Ala → UDPMurAc(oyl-L-Ala-D-gamma-Glu-L-Lys-D-Ala-D-Ala) + ADP + Phosphate + H+ | cytosol | 6.3.2.10 | - | -